Folate biosynthesis - Mycolicibacterium gilvum Spyr1
KEGG pathway msp00790
Organism: Mycolicibacterium gilvum Spyr1 (Prokaryotes > Bacteria > Actinomycetota > Mycolicibacterium)
The steps and any description are KEGG's general ones. This genome's genes are matched to them by orthology.
Class: Metabolism > Metabolism of cofactors and vitamins

## Tetrahydrofolate biosynthesis, GTP => THF (module M00126, partly present)
Step 1: GTP => Formamidopyrimidine nucleoside triphosphate. GTP + H2O <=> Formamidopyrimidine nucleoside triphosphate (R00428, EC 3.5.4.16). Catalysed by GTP cyclohydrolase IA: Mspyr1_47540.
Step 2: Formamidopyrimidine nucleoside triphosphate => 2,5-Diaminopyrimidine nucleoside triphosphate. Formamidopyrimidine nucleoside triphosphate + H2O <=> 2,5-Diaminopyrimidine nucleoside triphosphate + Formate (R05046, EC 3.5.4.16). Catalysed by GTP cyclohydrolase IA: Mspyr1_47540.
Step 3: 2,5-Diaminopyrimidine nucleoside triphosphate <=> 2,5-Diamino-6-(5'-triphosphoryl-3',4'-trihydroxy-2'-oxopentyl)-amino-4-oxopyrimidine (R05048, EC 3.5.4.16). Catalysed by GTP cyclohydrolase IA: Mspyr1_47540.
Step 4: 2,5-Diamino-6-(5'-triphosphoryl-3',4'-trihydroxy-2'-oxopentyl)-amino-4-oxopyrimidine => 7,8-Dihydroneopterin 3'-triphosphate. 7,8-Dihydroneopterin 3'-triphosphate + H2O <=> 2,5-Diamino-6-(5'-triphosphoryl-3',4'-trihydroxy-2'-oxopentyl)-amino-4-oxopyrimidine (R04639, EC 3.5.4.16). Catalysed by GTP cyclohydrolase IA: Mspyr1_47540.
Step 5: 7,8-Dihydroneopterin 3'-triphosphate => Dihydroneopterin phosphate. Reaction R04638. No gene is listed for this step.
Step 6: Dihydroneopterin phosphate => 7,8-Dihydroneopterin. Reaction R04621. No gene is listed for this step.
Step 7: 7,8-Dihydroneopterin => 6-(Hydroxymethyl)-7,8-dihydropterin. 7,8-Dihydroneopterin <=> Glycolaldehyde + 6-(Hydroxymethyl)-7,8-dihydropterin (R03504, EC 4.1.2.25). Catalysed by 7,8-dihydroneopterin aldolase/epimerase/oxygenase: Mspyr1_47520.
Step 8: 6-(Hydroxymethyl)-7,8-dihydropterin => 6-Hydroxymethyl-7,8-dihydropterin diphosphate. ATP + 6-(Hydroxymethyl)-7,8-dihydropterin <=> AMP + 6-Hydroxymethyl-7,8-dihydropterin diphosphate (R03503, EC 2.7.6.3). Catalysed by 2-amino-4-hydroxy-6-hydroxymethyldihydropteridine diphosphokinase: Mspyr1_47510.
Step 9: From the product of step 7: 6-(Hydroxymethyl)-7,8-dihydropterin => Dihydropteroate. 6-(Hydroxymethyl)-7,8-dihydropterin + 4-Aminobenzoate <=> Dihydropteroate + H2O (R03066, EC 2.5.1.15). Catalysed by dihydropteroate synthase: Mspyr1_16180, Mspyr1_47530.
Step 10: From the product of step 8: 6-Hydroxymethyl-7,8-dihydropterin diphosphate => Dihydropteroate. 6-Hydroxymethyl-7,8-dihydropterin diphosphate + 4-Aminobenzoate <=> Diphosphate + Dihydropteroate (R03067, EC 2.5.1.15). Catalysed by dihydropteroate synthase: Mspyr1_16180, Mspyr1_47530.
Step 11: Dihydropteroate => Dihydrofolate. ATP + Dihydropteroate + L-Glutamate <=> ADP + Orthophosphate + Dihydrofolate (R02237, EC 6.3.2.12, 6.3.2.17). Catalysed by dihydrofolate synthase / folylpolyglutamate synthase: Mspyr1_20660.
Step 12: Dihydrofolate <=> Tetrahydrofolate. Tetrahydrofolate + NAD+ <=> Dihydrofolate + NADH + H+ (R00936, EC 1.5.1.3). Catalysed by dihydrofolate reductase: Mspyr1_33500. Alternatively: Tetrahydrofolate + NADP+ <=> Dihydrofolate + NADPH + H+ (R00939, EC 1.5.1.3). Catalysed by dihydrofolate reductase: Mspyr1_33500.

## Molybdenum cofactor biosynthesis, GTP => molybdenum cofactor (module M00880, partly present)
Step 1: GTP => (8S)-3',8-Cyclo-7,8-dihydroguanosine 5'-triphosphate. GTP + S-Adenosyl-L-methionine + Reduced acceptor <=> (8S)-3',8-Cyclo-7,8-dihydroguanosine 5'-triphosphate + 5'-Deoxyadenosine + L-Methionine + Acceptor (R09394, EC 4.1.99.22). Catalysed by GTP 3',8-cyclase: Mspyr1_10910.
Step 2: (8S)-3',8-Cyclo-7,8-dihydroguanosine 5'-triphosphate => Precursor Z. (8S)-3',8-Cyclo-7,8-dihydroguanosine 5'-triphosphate + H2O <=> Precursor Z + Diphosphate (R11372, EC 4.6.1.17). Catalysed by cyclic pyranopterin monophosphate synthase: Mspyr1_10850.
Step 3: Precursor Z => Molybdopterin. Precursor Z + 2 Thiocarboxy-[sulfur-carrier protein] <=> Molybdopterin + 2 Sulfur-carrier protein (R09395, EC 2.8.1.12). Catalysed by molybdopterin synthase catalytic subunit: Mspyr1_10870.
Step 4: Molybdopterin => Adenylated molybdopterin. Reaction R09726. No gene is listed for this step.
Step 5: Adenylated molybdopterin => Molybdoenzyme molybdenum cofactor. Adenylated molybdopterin + Molybdate <=> Molybdoenzyme molybdenum cofactor + AMP + H2O (R09735, EC 2.10.1.1). Catalysed by molybdopterin molybdotransferase: Mspyr1_12990, Mspyr1_06290.

## Further reactions
* GTP => 2,5-Diamino-6-(5-phospho-D-ribosylamino)pyrimidin-4(3H)-one. GTP + 4 H2O <=> Formate + 2,5-Diamino-6-(5-phospho-D-ribosylamino)pyrimidin-4(3H)-one + 2 Orthophosphate (R00425, EC 3.5.4.25). Catalysed by 3,4-dihydroxy 2-butanone 4-phosphate synthase / GTP cyclohydrolase II: Mspyr1_30610.
* 7,8-Dihydroneopterin => 7,8-Dihydroxanthopterin. 7,8-Dihydroneopterin + Oxygen <=> 7,8-Dihydroxanthopterin + Formate + Glycolaldehyde (R11037, EC 1.13.11.81). Catalysed by 7,8-dihydroneopterin aldolase/epimerase/oxygenase: Mspyr1_47520.
* 7,8-Dihydroneopterin <=> 7,8-Dihydromonapterin (R11073, EC 5.1.99.8). Catalysed by 7,8-dihydroneopterin aldolase/epimerase/oxygenase: Mspyr1_47520.
* Dihydrofolate <=> Folate. Dihydrofolate + NAD+ <=> Folate + NADH + H+ (R02235, EC 1.5.1.3). Catalysed by dihydrofolate reductase: Mspyr1_33500.
* Folate => Tetrahydrofolate. Tetrahydrofolate + 2 NAD+ <=> Folate + 2 NADH + 2 H+ (R00937, EC 1.5.1.3). Catalysed by dihydrofolate reductase: Mspyr1_33500.
* Tetrahydrofolate <=> THF-L-glutamate. ATP + Tetrahydrofolate + L-Glutamate <=> ADP + Orthophosphate + THF-L-glutamate (R00942, EC 6.3.2.17). Catalysed by dihydrofolate synthase / folylpolyglutamate synthase: Mspyr1_20660.
* Folate => Tetrahydrofolate. Tetrahydrofolate + 2 NADP+ <=> Folate + 2 NADPH + 2 H+ (R00940, EC 1.5.1.3). Catalysed by dihydrofolate reductase: Mspyr1_33500.
* Dihydrofolate <=> Folate. Dihydrofolate + NADP+ <=> Folate + NADPH + H+ (R02236, EC 1.5.1.3). Catalysed by dihydrofolate reductase: Mspyr1_33500.
* 4a-Hydroxytetrahydrobiopterin => Dihydrobiopterin. 4a-Hydroxytetrahydrobiopterin <=> Dihydrobiopterin + H2O (R04734, EC 4.2.1.96). Catalysed by 4a-hydroxytetrahydrobiopterin dehydratase: Mspyr1_15840.
* 7,8-Dihydrobiopterin => Tetrahydrobiopterin. Tetrahydrobiopterin + NADP+ <=> 7,8-Dihydrobiopterin + NADPH + H+ (R11765, EC 1.5.1.3). Catalysed by dihydrofolate reductase: Mspyr1_33500.
* Molybdoenzyme molybdenum cofactor => Guanylyl molybdenum cofactor. Molybdoenzyme molybdenum cofactor + GTP <=> Guanylyl molybdenum cofactor + Diphosphate (R11581, EC 2.7.7.77). Catalysed by molybdenum cofactor guanylyltransferase: Mspyr1_20530.
* Chorismate => 4-Amino-4-deoxychorismate. Chorismate + L-Glutamine <=> 4-Amino-4-deoxychorismate + L-Glutamate (R01716, EC 2.6.1.85). Catalysed by para-aminobenzoate synthetase component II: Mspyr1_00190; para-aminobenzoate synthetase component I: Mspyr1_13290.
* 4-Amino-4-deoxychorismate => 4-Aminobenzoate. 4-Amino-4-deoxychorismate <=> 4-Aminobenzoate + Pyruvate (R05553, EC 4.1.3.38). Catalysed by 4-amino-4-deoxychorismate lyase: Mspyr1_10260.
* THF-polyglutamate <=> THF-polyglutamate. ATP + THF-polyglutamate(n) + L-Glutamate <=> ADP + Orthophosphate + THF-polyglutamate(n+1) (R04241, EC 6.3.2.17). Catalysed by dihydrofolate synthase / folylpolyglutamate synthase: Mspyr1_20660.
